One subsystem of Gut microbiome atlas model msp_0278, a genome-scale metabolic model of Erysipelotrichaceae bacterium 3 1 53 (metagenomic species pangenome msp_0278): 11 reactions.
The model file names no subsystems; reactions are grouped by the subsystem or pathway that their identifiers have in BiGG, VMH, KEGG or MetaCyc, so a group may be only a fragment of its pathway.

1. 4-Hydroxy-2-oxoglutarate glyoxylate-lyase, EC 4.1.3.16, 4.1.1.3, 4.1.2.14
   4-Hydroxy-2-oxoglutarate => Pyruvate + Glyoxalate  (cytosol)

2. Glycolate:NADP+ oxidoreductase, EC 1.1.1.79, 1.1.1.26
   NADPH + Glyoxalate + H+ => NADP + Glycolate  (cytosol)

3. (S)-2-Hydroxy-acid:oxygen 2-oxidoreductase, EC 1.1.3.15
   O2 + Glycolate => H2O2 + Glyoxalate  (cytosol)

4. Glycolate:NAD+ oxidoreductase, EC 1.1.1.26, 1.1.1.29
   NADH + Glyoxalate + H+ => NAD + Glycolate  (cytosol)

5. Formate:NAD+ oxidoreductase, EC 1.2.1.2
   NAD + Formate => NADH + CO2  (cytosol)

6. glycine synthase, EC 2.1.2.10
   NAD + Glycine + Tetrahydrofolate <=> NADH + CO2 + NH3 + 5-10-Methylenetetrahydrofolate  (cytosol)

7. 2-Phosphoglycolate phosphohydrolase, EC 3.1.3.18
   H2O + 2-Phosphoglycolate => Phosphate + H+ + Glycolate  (cytosol)

8. Glycol:NAD+ oxidoreductase, EC 1.1.1.77
   NAD + 1,2-Ethanediol <=> NADH + H+ + Glycolaldehyde  (cytosol)

9. (R)-3-Hydroxybutanoyl-CoA:NADP+ oxidoreductase, EC 1.1.1.36
   NADPH + H+ + Acetoacetyl-CoA => NADP + (R)-3-Hydroxybutanoyl-CoA  (cytosol)

10. (3R)-3-Hydroxybutanoyl-CoA hydro-lyase, EC 4.2.1.55
   (R)-3-Hydroxybutanoyl-CoA <=> H2O + Crotonyl-CoA  (cytosol)

11. L-Glutamate:ferredoxin oxidoreductase (transaminating), EC 1.4.7.1
   2-Oxoglutarate + L-Glutamine + 2 H+ + 2 Reducedferredoxin => 2 L-Glutamate + 2 Oxidizedferredoxin  (cytosol)

Subsystem: Glyoxylate and dicarboxylate metabolism